One subsystem of Path2Models BMID000000142412, a genome-scale metabolic model of Singulisphaera acidiphila (strain ATCC BAA-1392 / DSM 18658 / VKM B-2454 / MOB10): 3 reactions and 4 genes.
The model assigns no subsystems; reactions are grouped by the KEGG pathway of their KEGG reaction, so a group may be only a fragment of its pathway. Arrows are two-way because the pipeline did not curate directions.

- H2O + phosphonoacetaldehyde <=> H(+) + acetaldehyde + phosphate in the intracellular. 2-Phosphonoacetaldehyde phosphonohydrolase (EC 3.11.1.1), encoded by Sinac_0397. KEGG R00747.
- H(+) + CoA + N-acetyl demethylphosphinothricin <=> acetyl-CoA(4-) + demethyl-phosphinothricin in the intracellular. acetyl-CoA:demethylphosphinothricin N-acetyltransferase (EC 2.3.1.-), encoded by Sinac_0916 or Sinac_4256. KEGG R08871.
- kegg_C20440 + H2O <=> alpha-D-ribose 1,5-bisphosphate in the intracellular. alpha-D-Ribose-1,2-cyclic-phosphate-5-phosphate + H2O <=> D-Ribose 1,5-bisphosphate (EC 3.1.4.55), encoded by Sinac_5179. KEGG R10205.

Subsystem: Phosphonate and phosphinate metabolism